# 2-Oxocarboxylic acid metabolism - Aquirhabdus parva
KEGG pathway mbah01210
Organism: Aquirhabdus parva (Prokaryotes > Bacteria > other Gammaproteobacteria > Aquirhabdus)
The steps and any description are KEGG's general ones. This genome's genes are matched to them by orthology.
Class: Pathway map

2-Oxocarboxylic acids, also called 2-oxo acids and alpha-keto acids, are the most elementary set of metabolites that includes pyruvate (2-oxopropanoate), 2-oxobutanoate, oxaloacetate (2-oxosuccinate) and 2-oxoglutarate. This diagram illustrates the architecture of chain extension and modification reaction modules for 2-oxocarboxylic acids. The chain extension module RM001 is a tricarboxylic pathway where acetyl-CoA derived carbon is used to extend the chain length by one. The chain modification modules RM002 (including RM032) and RM033, together with a reductive amination step (RC00006 or RC00036), generate basic and branched-chain amino acids, respectively. The modification module RM030 is used in the biosynthesis of glucosinolates, a class of plant secondary metabolites, for conversion to oxime followed by addition of thio-glucose moiety. Furthermore, the chain extension from 2-oxoadipate to 2-oxosuberate is followed by coenzyme B biosynthesis in methonogenic archaea.

## Valine/isoleucine biosynthesis, pyruvate => valine / 2-oxobutanoate => isoleucine (module M00019, complete in this genome)
Step 1: Pyruvate => (S)-2-Acetolactate. (S)-2-Acetolactate + CO2 <=> 2 Pyruvate (R00226, EC 2.2.1.6). Catalysed by acetolactate synthase I/II/III large subunit: HYN46_04185, HYN46_04915; acetolactate synthase I/III small subunit: HYN46_04920.
Step 2: (S)-2-Acetolactate <=> 3-Hydroxy-3-methyl-2-oxobutanoic acid (R05071, EC 1.1.1.86). Catalysed by ketol-acid reductoisomerase: HYN46_04925.
Step 3: 3-Hydroxy-3-methyl-2-oxobutanoic acid => (R)-2,3-Dihydroxy-3-methylbutanoate. (R)-2,3-Dihydroxy-3-methylbutanoate + NADP+ <=> 3-Hydroxy-3-methyl-2-oxobutanoic acid + NADPH + H+ (R04440, EC 1.1.1.86). Catalysed by ketol-acid reductoisomerase: HYN46_04925.
- Alternative to steps 2-3: (S)-2-Acetolactate => (R)-2,3-Dihydroxy-3-methylbutanoate. (R)-2,3-Dihydroxy-3-methylbutanoate + NADP+ <=> (S)-2-Acetolactate + NADPH + H+ (R04439, EC 1.1.1.86). Catalysed by ketol-acid reductoisomerase: HYN46_04925.
Step 4: (R)-2,3-Dihydroxy-3-methylbutanoate => 3-Methyl-2-oxobutanoic acid. (R)-2,3-Dihydroxy-3-methylbutanoate <=> 3-Methyl-2-oxobutanoic acid + H2O (R04441, EC 4.2.1.9). Catalysed by dihydroxy-acid dehydratase: ilvD (HYN46_12995).
Step 5: 3-Methyl-2-oxobutanoic acid <=> L-Valine. L-Valine + 2-Oxoglutarate <=> 3-Methyl-2-oxobutanoic acid + L-Glutamate (R01214, EC 2.6.1.42). Catalysed by branched-chain amino acid aminotransferase: HYN46_09790.
Step 6: New starting compound: 2-Oxobutanoate => (S)-2-Aceto-2-hydroxybutanoate. Pyruvate + 2-Oxobutanoate <=> (S)-2-Aceto-2-hydroxybutanoate + CO2 (R08648, EC 2.2.1.6). Catalysed by acetolactate synthase I/II/III large subunit: HYN46_04185, HYN46_04915; acetolactate synthase I/III small subunit: HYN46_04920.
Step 7: (S)-2-Aceto-2-hydroxybutanoate <=> (R)-3-Hydroxy-3-methyl-2-oxopentanoate (R05069, EC 1.1.1.86). Catalysed by ketol-acid reductoisomerase: HYN46_04925.
Step 8: (R)-3-Hydroxy-3-methyl-2-oxopentanoate => (R)-2,3-Dihydroxy-3-methylpentanoate. (R)-2,3-Dihydroxy-3-methylpentanoate + NADP+ <=> (R)-3-Hydroxy-3-methyl-2-oxopentanoate + NADPH + H+ (R05068, EC 1.1.1.86). Catalysed by ketol-acid reductoisomerase: HYN46_04925.
Step 9: (R)-2,3-Dihydroxy-3-methylpentanoate => (S)-3-Methyl-2-oxopentanoic acid. (R)-2,3-Dihydroxy-3-methylpentanoate <=> (S)-3-Methyl-2-oxopentanoic acid + H2O (R05070, EC 4.2.1.9). Catalysed by dihydroxy-acid dehydratase: ilvD.
Step 10: (S)-3-Methyl-2-oxopentanoic acid <=> L-Isoleucine. L-Isoleucine + 2-Oxoglutarate <=> (S)-3-Methyl-2-oxopentanoic acid + L-Glutamate (R02199, EC 2.6.1.42). Catalysed by branched-chain amino acid aminotransferase: HYN46_09790.

## Citrate cycle, first carbon oxidation, oxaloacetate => 2-oxoglutarate (module M00010, complete in this genome)
Step 1: Oxaloacetate + Acetyl-CoA => Citrate. Citrate + CoA <=> Acetyl-CoA + H2O + Oxaloacetate (R00351, EC 2.3.3.1, 2.3.3.5). Catalysed by citrate synthase: gltA (HYN46_04310); 2-methylcitrate synthase: HYN46_12355.
Step 2: Citrate => Isocitrate. Citrate <=> cis-Aconitate + H2O (R01325, EC 4.2.1.3). Catalysed by aconitate hydratase: HYN46_15980; aconitate hydratase 2 / 2-methylisocitrate dehydratase: acnB (HYN46_07490). Then: Isocitrate <=> cis-Aconitate + H2O (R01900, EC 4.2.1.3). Catalysed by aconitate hydratase: HYN46_15980; aconitate hydratase 2 / 2-methylisocitrate dehydratase: acnB. Alternatively: Citrate <=> Isocitrate (R01324, EC 4.2.1.3). Catalysed by aconitate hydratase: HYN46_15980; aconitate hydratase 2 / 2-methylisocitrate dehydratase: acnB.
Step 3: Isocitrate => 2-Oxoglutarate. Isocitrate + NADP+ <=> Oxalosuccinate + NADPH + H+ (R01899, EC 1.1.1.42). Catalysed by isocitrate dehydrogenase: HYN46_06570, HYN46_14820. Then: Oxalosuccinate <=> 2-Oxoglutarate + CO2 (R00268, EC 1.1.1.42). Catalysed by isocitrate dehydrogenase: HYN46_06570, HYN46_14820. Alternatively: Isocitrate + NADP+ <=> 2-Oxoglutarate + CO2 + NADPH + H+ (R00267, EC 1.1.1.42). Catalysed by isocitrate dehydrogenase: HYN46_06570, HYN46_14820.

## Ornithine biosynthesis, glutamate => ornithine (module M00028, complete in this genome)
Step 1: L-Glutamate => N-Acetyl-L-glutamate. Acetyl-CoA + L-Glutamate <=> CoA + N-Acetyl-L-glutamate (R00259, EC 2.3.1.1). Catalysed by glutamate N-acetyltransferase / amino-acid N-acetyltransferase: HYN46_07180; amino-acid N-acetyltransferase: HYN46_02020.
Step 2: N-Acetyl-L-glutamate => N-Acetyl-L-glutamate 5-phosphate. ATP + N-Acetyl-L-glutamate <=> ADP + N-Acetyl-L-glutamate 5-phosphate (R02649, EC 2.7.2.8). Catalysed by acetylglutamate kinase: argB (HYN46_10320).
Step 3: N-Acetyl-L-glutamate 5-phosphate => N-Acetyl-L-glutamate 5-semialdehyde. N-Acetyl-L-glutamate 5-semialdehyde + Orthophosphate + NADP+ <=> N-Acetyl-L-glutamate 5-phosphate + NADPH + H+ (R03443, EC 1.2.1.38). Catalysed by N-acetyl-gamma-glutamyl-phosphate reductase: HYN46_04120.
Step 4: N-Acetyl-L-glutamate 5-semialdehyde => N-Acetylornithine. N-Acetylornithine + 2-Oxoglutarate <=> N-Acetyl-L-glutamate 5-semialdehyde + L-Glutamate (R02283, EC 2.6.1.11). Catalysed by acetylornithine/N-succinyldiaminopimelate aminotransferase: HYN46_04685.
Step 5: N-Acetylornithine => L-Ornithine. N-Acetylornithine + H2O <=> Acetate + L-Ornithine (R00669, EC 3.5.1.16). Catalysed by acetylornithine deacetylase: HYN46_02010. Alternatively: N-Acetylornithine + L-Glutamate <=> L-Ornithine + N-Acetyl-L-glutamate (R02282, EC 2.3.1.35). Catalysed by glutamate N-acetyltransferase / amino-acid N-acetyltransferase: HYN46_07180.

## Leucine biosynthesis, 2-oxoisovalerate => 2-oxoisocaproate (module M00432, complete in this genome)
Step 1: 3-Methyl-2-oxobutanoic acid + Acetyl-CoA => alpha-Isopropylmalate. alpha-Isopropylmalate + CoA <=> Acetyl-CoA + 3-Methyl-2-oxobutanoic acid + H2O (R01213, EC 2.3.3.13). Catalysed by 2-isopropylmalate synthase: leuA (HYN46_01800), HYN46_09960.
Step 2: alpha-Isopropylmalate => (2R,3S)-3-Isopropylmalate. alpha-Isopropylmalate <=> 2-Isopropylmaleate + H2O (R03968, EC 4.2.1.33). Catalysed by 3-isopropylmalate/(R)-2-methylmalate dehydratase large subunit: leuC (HYN46_10640); 3-isopropylmalate/(R)-2-methylmalate dehydratase small subunit: leuD (HYN46_10635). Then: (2R,3S)-3-Isopropylmalate <=> 2-Isopropylmaleate + H2O (R04001, EC 4.2.1.33). Catalysed by 3-isopropylmalate/(R)-2-methylmalate dehydratase large subunit: leuC; 3-isopropylmalate/(R)-2-methylmalate dehydratase small subunit: leuD.
Step 3: (2R,3S)-3-Isopropylmalate => 4-Methyl-2-oxopentanoate. (2R,3S)-3-Isopropylmalate + NAD+ <=> (2S)-2-Isopropyl-3-oxosuccinate + NADH + H+ (R04426, EC 1.1.1.85). Catalysed by 3-isopropylmalate dehydrogenase: leuB (HYN46_10625). Then: 4-Methyl-2-oxopentanoate + CO2 <=> (2S)-2-Isopropyl-3-oxosuccinate (R01652). Non-enzymatic.

## Isoleucine biosynthesis, pyruvate => 2-oxobutanoate (module M00535, partly present)
Step 1: Pyruvate => (R)-2-Methylmalate. Reaction R07399. No gene is listed for this step.
Step 2: (R)-2-Methylmalate => 2-Methylmaleate. (R)-2-Methylmalate <=> 2-Methylmaleate + H2O (R03896, EC 4.2.1.35). Catalysed by 3-isopropylmalate/(R)-2-methylmalate dehydratase large subunit: leuC; 3-isopropylmalate/(R)-2-methylmalate dehydratase small subunit: leuD.
Step 3: 2-Methylmaleate => D-erythro-3-Methylmalate. 2-Methylmaleate + H2O <=> D-erythro-3-Methylmalate (R03898, EC 4.2.1.35). Catalysed by 3-isopropylmalate/(R)-2-methylmalate dehydratase large subunit: leuC; 3-isopropylmalate/(R)-2-methylmalate dehydratase small subunit: leuD.
Step 4: D-erythro-3-Methylmalate => 2-Oxobutanoate. 2-Oxobutanoate + CO2 + NADH + H+ <=> D-erythro-3-Methylmalate + NAD+ (R00994, EC 1.1.1.85). Catalysed by 3-isopropylmalate dehydrogenase: leuB.

## Further reactions
- L-Aspartate => 4-Phospho-L-aspartate. ATP + L-Aspartate <=> ADP + 4-Phospho-L-aspartate (R00480, EC 2.7.2.4). Catalysed by aspartate kinase: HYN46_08440.
- 4-Phospho-L-aspartate => L-Aspartate 4-semialdehyde. L-Aspartate 4-semialdehyde + Orthophosphate + NADP+ <=> 4-Phospho-L-aspartate + NADPH + H+ (R02291, EC 1.2.1.11). Catalysed by aspartate-semialdehyde dehydrogenase: asd (HYN46_10580).
- 2-Oxoglutarate <=> L-Glutamate. L-Alanine + 2-Oxoglutarate <=> Pyruvate + L-Glutamate (R00258, EC 2.6.1.2). Catalysed by alanine-synthesizing transaminase: HYN46_06510.
- Links 2-Oxoglutarate + L-Phenylalanine and L-Glutamate + Phenylpyruvate. L-Phenylalanine + 2-Oxoglutarate <=> Phenylpyruvate + L-Glutamate (R00694, EC 2.6.1.1). Catalysed by aspartate aminotransferase: HYN46_09080.
- Links 2-Oxoglutarate + L-Tyrosine and L-Glutamate + 3-(4-Hydroxyphenyl)pyruvate. L-Tyrosine + 2-Oxoglutarate <=> 3-(4-Hydroxyphenyl)pyruvate + L-Glutamate (R00734, EC 2.6.1.1). Catalysed by aspartate aminotransferase: HYN46_09080.
- 2-Oxoglutarate => Succinyl-CoA. 2-Oxoglutarate + CoA + NAD+ <=> Succinyl-CoA + CO2 + NADH + H+ (R08549, EC 1.2.1.105). Catalysed by 2-oxoglutarate dehydrogenase E1 component: HYN46_04335; dihydrolipoyl dehydrogenase: lpdA (HYN46_04345), HYN46_10275; 2-oxoglutarate dehydrogenase E2 component (dihydrolipoamide succinyltransferase): HYN46_04340.
- 2-Oxoadipate => Glutaryl-CoA. 2-Oxoadipate + CoA + NAD+ <=> Glutaryl-CoA + CO2 + NADH + H+ (R01933, EC 1.2.1.-). Catalysed by dihydrolipoyl dehydrogenase: lpdA, HYN46_10275; 2-oxoglutarate dehydrogenase E2 component (dihydrolipoamide succinyltransferase): HYN46_04340.
- Pyruvate => Acetyl-CoA. Pyruvate + CoA + NAD+ <=> Acetyl-CoA + CO2 + NADH + H+ (R00209, EC 1.2.1.104). Catalysed by pyruvate dehydrogenase E1 component: aceE (HYN46_11880); dihydrolipoyl dehydrogenase: lpdA, HYN46_10275; pyruvate dehydrogenase E2 component (dihydrolipoyllysine-residue acetyltransferase): HYN46_11875.
- 3-Methyl-2-oxobutanoic acid => 2-Methylpropanoyl-CoA. 3-Methyl-2-oxobutanoic acid + CoA + NAD+ <=> 2-Methylpropanoyl-CoA + CO2 + NADH + H+ (R01210, EC 1.2.1.25). Catalysed by dihydrolipoyl dehydrogenase: lpdA, HYN46_10275.
- 2-Oxobutanoate <=> (S)-2-Aminobutanoate. (S)-2-Aminobutanoate + 2-Oxoglutarate <=> 2-Oxobutanoate + L-Glutamate (R10991, EC 2.6.1.42). Catalysed by branched-chain amino acid aminotransferase: HYN46_09790.
- (S)-3-Methyl-2-oxopentanoic acid => (S)-2-Methylbutanoyl-CoA. (S)-3-Methyl-2-oxopentanoic acid + CoA + NAD+ <=> (S)-2-Methylbutanoyl-CoA + CO2 + NADH + H+ (R03171, EC 1.2.1.25). Catalysed by dihydrolipoyl dehydrogenase: lpdA, HYN46_10275.
- Oxaloacetate <=> L-Aspartate. L-Aspartate + 2-Oxoglutarate <=> Oxaloacetate + L-Glutamate (R00355, EC 2.6.1.1). Catalysed by aspartate aminotransferase: HYN46_09080.
- alpha-Isopropylmalate => (2R,3S)-3-Isopropylmalate. (2R,3S)-3-Isopropylmalate <=> alpha-Isopropylmalate (R10170, EC 4.2.1.33). Catalysed by 3-isopropylmalate/(R)-2-methylmalate dehydratase large subunit: leuC; 3-isopropylmalate/(R)-2-methylmalate dehydratase small subunit: leuD.
- (2R,3S)-3-Isopropylmalate => 4-Methyl-2-oxopentanoate. (2R,3S)-3-Isopropylmalate + NAD+ <=> 4-Methyl-2-oxopentanoate + CO2 + NADH + H+ (R10052, EC 1.1.1.85). Catalysed by 3-isopropylmalate dehydrogenase: leuB.
- 4-Methyl-2-oxopentanoate <=> L-Leucine. L-Leucine + 2-Oxoglutarate <=> 4-Methyl-2-oxopentanoate + L-Glutamate (R01090, EC 2.6.1.42). Catalysed by branched-chain amino acid aminotransferase: HYN46_09790.
- 4-Methyl-2-oxopentanoate => 3-Methylbutanoyl-CoA. 4-Methyl-2-oxopentanoate + CoA + NAD+ <=> 3-Methylbutanoyl-CoA + CO2 + NADH + H+ (R01651, EC 1.2.1.25). Catalysed by dihydrolipoyl dehydrogenase: lpdA, HYN46_10275.
- 2-(2'-Methylthio)ethylmalic acid <=> 3-(2'-Methylthio)ethylmalic acid (R08620, EC 4.2.1.170). Catalysed by 3-isopropylmalate/(R)-2-methylmalate dehydratase large subunit: leuC.
- Links 2-Oxo-5-methylthiopentanoic acid and Homomethionine. 2-Oxo-5-methylthiopentanoic acid + L-Amino acid <=> Homomethionine + 2-Oxo acid (R08622, EC 2.6.1.-). Catalysed by branched-chain amino acid aminotransferase: HYN46_09790.
- 2-(3'-Methylthio)propylmalic acid <=> 3-(3'-Methylthio)propylmalic acid (R08624, EC 4.2.1.170). Catalysed by 3-isopropylmalate/(R)-2-methylmalate dehydratase large subunit: leuC.
- Links 2-Oxo-6-methylthiohexanoic acid and Dihomomethionine. 2-Oxo-6-methylthiohexanoic acid + L-Amino acid <=> Dihomomethionine + 2-Oxo acid (R08626, EC 2.6.1.-). Catalysed by branched-chain amino acid aminotransferase: HYN46_09790.
- 2-(4'-Methylthio)butylmalic acid <=> 3-(4'-Methylthio)butylmalic acid (R08628, EC 4.2.1.170). Catalysed by 3-isopropylmalate/(R)-2-methylmalate dehydratase large subunit: leuC.
- 2-(5'-Methylthio)pentylmalic acid <=> 3-(5'-Methylthio)pentylmalic acid (R08634, EC 4.2.1.170). Catalysed by 3-isopropylmalate/(R)-2-methylmalate dehydratase large subunit: leuC.
- 2-(6'-Methylthio)hexylmalic acid <=> 3-(6'-Methylthio)hexylmalic acid (R08641, EC 4.2.1.170). Catalysed by 3-isopropylmalate/(R)-2-methylmalate dehydratase large subunit: leuC.
- 2-(7'-Methylthio)heptylmalic acid <=> 3-(7'-Methylthio)heptylmalic acid (R08645, EC 4.2.1.170). Catalysed by 3-isopropylmalate/(R)-2-methylmalate dehydratase large subunit: leuC.

## Modules complete in this genome
- Valine/isoleucine biosynthesis, pyruvate => valine / 2-oxobutanoate => isoleucine (M00019)
- Ornithine biosynthesis, glutamate => ornithine (M00028)
- Citrate cycle, first carbon oxidation, oxaloacetate => 2-oxoglutarate (M00010)
- Citrate cycle, second carbon oxidation, 2-oxoglutarate => oxaloacetate (M00011)
- Leucine biosynthesis, 2-oxoisovalerate => 2-oxoisocaproate (M00432)
- Pyruvate oxidation, pyruvate => acetyl-CoA (M00307)
